Starch and sucrose metabolism in Legionella pneumophila subsp. pneumophila (strain Philadelphia 1 / ATCC 33152 / DSM 7513)
Subsystem of Path2Models BMID000000142464, a genome-scale metabolic model of Legionella pneumophila subsp. pneumophila (strain Philadelphia 1 / ATCC 33152 / DSM 7513). It holds 5 reactions and 5 genes.
The model assigns no subsystems; reactions are grouped by the KEGG pathway of their KEGG reaction, so a group may be only a fragment of its pathway. Arrows are two-way because the pipeline did not curate directions.

- beta-D-fructofuranose 6-phosphate(2-) <=> alpha-D-glucose 6-phosphate(2-) in the intracellular. alpha-D-Glucose 6-phosphate ketol-isomerase (EC 5.3.1.9), encoded by LPE509_02452. KEGG R02740.
- alpha-D-glucose 6-phosphate(2-) <=> alpha-D-glucose 1-phosphate(2-) in the intracellular. alpha-D-Glucose 1-phosphate 1,6-phosphomutase (EC 5.4.2.10, 5.4.2.2, 5.4.2.5, 5.4.2.6, 5.4.2.8), encoded by LPE509_00575. KEGG R00959.
- H(+) + alpha-D-glucose 6-phosphate(2-) + ADP <=> ATP + alpha-D-glucose in the intracellular. ATP:alpha-D-glucose 6-phosphotransferase (EC 2.7.1.1, 2.7.1.2), encoded by LPE509_02803. KEGG R01786.
- H2O + alpha-D-glucose 6-phosphate(2-) <=> phosphate + alpha-D-glucose in the intracellular. alpha-D-Glucose 6-phosphate phosphohydrolase (EC 3.1.3.9), encoded by LPE509_02803. KEGG R01788.
- starch <=> starch + H2O in the intracellular. 1,4-alpha-D-Glucan glucanohydrolase (EC 3.2.1.1), encoded by LPE509_01523 or LPE509_01525. KEGG R02108, R06209.